One subsystem of bin_013 (David-Lee86/min-com-choc), a genome-scale metabolic model of an organism or community that the file does not name: 5 reactions and 11 genes.

1. succinyl-CoA:L-arginine N2-succinyltransferase
   L-arginine + succinyl-CoA → H+ + N2-succinyl-L-arginine + CoA  (cytosol)
   Genes: (bin_013_contig59_12694_13182_-) or (bin_013_contig59_13119_13562_-)

2. N2-succinyl-L-arginine iminohydrolase (decarboxylating)
   2 H+ + N2-succinyl-L-arginine + 2 H2O → 2 ammonium + N2-succinyl-L-ornithine + CO2  (cytosol)
   Genes: (bin_013_contig59_10479_11240_-) or (bin_013_contig59_9907_10482_-)

3. N2-succinyl-L-ornithine:2-oxoglutarate 5-aminotransferase
   N2-succinyl-L-ornithine + 2-oxoglutarate ⇌ L-glutamate + N2-succinyl-L-glutamate 5-semialdehyde  (cytosol)
   Genes: (bin_013_contig59_14612_14950_-) or (bin_013_contig59_13735_14067_-) or (bin_013_contig47_17113_17901_-) or (bin_013_contig59_14058_14393_-) or (bin_013_contig47_16685_17116_-)

4. N-succinyl-L-glutamate 5-semialdehyde:NAD+ oxidoreductase
   N2-succinyl-L-glutamate 5-semialdehyde + NAD+ + H2O → N2-succinylglutamate + NADH + 2 H+  (cytosol)
   Genes: bin_013_contig59_11256_12710_-

5. N-succinyl-L-glutamate amidohydrolase
   N2-succinylglutamate + H2O → L-glutamate + succinate  (cytosol)
   Genes: bin_013_contig59_8896_9882_-

Subsystem: L-arginine degradation II (AST pathway)